A KEGG organism pathway
Organism: Cellvibrio japonicus (Prokaryotes > Bacteria > other Gammaproteobacteria > Cellvibrio) (part 1 of 2)
Genes are placed on KEGG's reference pathway by orthology. The organism may not use every step.

Reaction sequence 1:
(1) L-Glutamate => L-Glutamyl-tRNA(Glu). tRNA(Glu) + L-Glutamate + ATP <=> L-Glutamyl-tRNA(Glu) + Diphosphate + AMP (R05578, EC 6.1.1.17). Catalysed by glutamyl-tRNA synthetase: gltX (CJA_1379).
(2) L-Glutamyl-tRNA(Glu) => (S)-4-Amino-5-oxopentanoate. L-Glutamyl-tRNA(Glu) + NADPH + H+ <=> (S)-4-Amino-5-oxopentanoate + tRNA(Glu) + NADP+ (R04109, EC 1.2.1.70). Catalysed by glutamyl-tRNA reductase: hemA (CJA_0651).
(3) (S)-4-Amino-5-oxopentanoate => 5-Aminolevulinate. 5-Aminolevulinate <=> (S)-4-Amino-5-oxopentanoate (R02272, EC 5.4.3.8). Catalysed by glutamate-1-semialdehyde 2,1-aminomutase: hemL (CJA_0880).
(4) 5-Aminolevulinate => Porphobilinogen. 2 5-Aminolevulinate <=> Porphobilinogen + 2 H2O (R00036, EC 4.2.1.24). Catalysed by porphobilinogen synthase: hemB (CJA_1906).
(5) Porphobilinogen => Hydroxymethylbilane. 4 Porphobilinogen + H2O <=> Hydroxymethylbilane + 4 Ammonia (R00084, EC 2.5.1.61). Catalysed by hydroxymethylbilane synthase: hemC (CJA_3386).
(6) Hydroxymethylbilane => Uroporphyrinogen III. Hydroxymethylbilane <=> Uroporphyrinogen III + H2O (R03165, EC 4.2.1.75). Catalysed by uroporphyrinogen-III synthase: hemD (CJA_3385).
(7) Uroporphyrinogen III => Coproporphyrinogen III. Uroporphyrinogen III <=> Coproporphyrinogen III + 4 CO2 (R03197, EC 4.1.1.37). Catalysed by uroporphyrinogen decarboxylase: hemE (CJA_3144).
(8) Coproporphyrinogen III => Protoporphyrinogen IX. Coproporphyrinogen III + Oxygen <=> Protoporphyrinogen IX + 2 CO2 + 2 H2O (R03220, EC 1.3.3.3). Catalysed by coproporphyrinogen III oxidase: hemF (CJA_3587). Alternatively: Coproporphyrinogen III + 2 S-Adenosyl-L-methionine <=> Protoporphyrinogen IX + 2 CO2 + 2 L-Methionine + 2 5'-Deoxyadenosine (R06895, EC 1.3.98.3). Catalysed by oxygen-independent coproporphyrinogen III oxidase: hemN (CJA_0984).
(9) Protoporphyrinogen IX => Protoporphyrin. Protoporphyrinogen IX + 3 Acceptor <=> Protoporphyrin + 3 Reduced acceptor (R12605, EC 1.3.99.-). Catalysed by protoporphyrinogen IX oxidase: CJA_0882.
(10) Protoporphyrin => Heme. Protoporphyrin + Fe2+ <=> Heme + 2 H+ (R00310, EC 4.98.1.1). Catalysed by protoporphyrin/coproporphyrin ferrochelatase: hemH (CJA_3661).

Reaction sequence 2:
(1) Cob(II)yrinate a,c diamide => Adenosyl cobyrinate a,c diamide. 2 ATP + 2 Cob(II)yrinate a,c diamide + [Reduced NADPH---hemoprotein reductase] <=> 2 Triphosphate + 2 Adenosyl cobyrinate a,c diamide + [Oxidized NADPH---hemoprotein reductase] (R12184, EC 2.5.1.17). Catalysed by cob(I)alamin adenosyltransferase: cobO (CJA_3774).
(2) Adenosyl cobyrinate a,c diamide => Adenosyl cobyrinate hexaamide. Adenosyl cobyrinate a,c diamide + 4 L-Glutamine + 4 ATP + 4 H2O <=> Adenosyl cobyrinate hexaamide + 4 L-Glutamate + 4 Orthophosphate + 4 ADP (R05225, EC 6.3.5.10). Catalysed by adenosylcobyric acid synthase: cobQ (CJA_3773).
(3) Adenosyl cobyrinate hexaamide => Adenosyl cobinamide. ATP + Adenosyl cobyrinate hexaamide + (R)-1-Aminopropan-2-ol <=> ADP + Orthophosphate + Adenosyl cobinamide (R07302, EC 6.3.1.10). Catalysed by cobalamin biosynthesis protein CobC: cobC (CJA_3768); adenosylcobinamide-phosphate synthase: cobD (CJA_3769).
(4) Adenosyl cobinamide => Adenosyl cobinamide phosphate. Adenosyl cobinamide + ATP <=> Adenosyl cobinamide phosphate + ADP (R05221, EC 2.7.1.156). Catalysed by adenosylcobinamide kinase / adenosylcobinamide-phosphate guanylyltransferase: cobP (CJA_3770). Alternatively: Adenosyl cobinamide + GTP <=> Adenosyl cobinamide phosphate + GDP (R06558, EC 2.7.1.156). Catalysed by adenosylcobinamide kinase / adenosylcobinamide-phosphate guanylyltransferase: cobP.
* Alternative to steps 3-4: Adenosyl cobyrinate hexaamide => Adenosyl cobinamide phosphate. Adenosyl cobyrinate hexaamide + D-1-Aminopropan-2-ol O-phosphate + ATP <=> Adenosyl cobinamide phosphate + ADP + Orthophosphate (R06529, EC 6.3.1.10). Catalysed by cobalamin biosynthesis protein CobC: cobC; adenosylcobinamide-phosphate synthase: cobD.
(5) Adenosyl cobinamide phosphate => Adenosine-GDP-cobinamide. Adenosyl cobinamide phosphate + GTP <=> Adenosine-GDP-cobinamide + Diphosphate (R05222, EC 2.7.7.62). Catalysed by adenosylcobinamide kinase / adenosylcobinamide-phosphate guanylyltransferase: cobP.
(6) New starting compound: Dimethylbenzimidazole => N1-(5-Phospho-alpha-D-ribosyl)-5,6-dimethylbenzimidazole. Nicotinate D-ribonucleotide + Dimethylbenzimidazole <=> Nicotinate + N1-(5-Phospho-alpha-D-ribosyl)-5,6-dimethylbenzimidazole + H+ (R04148, EC 2.4.2.21). Catalysed by nicotinate-nucleotide--dimethylbenzimidazole phosphoribosyltransferase: cobT (CJA_2896).
(7) N1-(5-Phospho-alpha-D-ribosyl)-5,6-dimethylbenzimidazole => alpha-Ribazole. N1-(5-Phospho-alpha-D-ribosyl)-5,6-dimethylbenzimidazole + H2O <=> alpha-Ribazole + Orthophosphate (R04594, EC 3.1.3.73). Catalysed by alpha-ribazole phosphatase: CJA_2898.
(8) Adenosine-GDP-cobinamide + alpha-Ribazole => Cobamide coenzyme. Cobamide coenzyme + GMP <=> Adenosine-GDP-cobinamide + alpha-Ribazole (R05223, EC 2.7.8.26). Catalysed by adenosylcobinamide-GDP ribazoletransferase: cobS (CJA_2897).

Reaction sequence 3:
(1) L-Glutamyl-tRNA(Glu) => (S)-4-Amino-5-oxopentanoate. Reaction R04109 (hemA), as in step 2 of reaction sequence 1.
(2) (S)-4-Amino-5-oxopentanoate => 5-Aminolevulinate. Reaction R02272 (hemL), as in step 3 of reaction sequence 1.
(3) 5-Aminolevulinate => Porphobilinogen. Reaction R00036 (hemB), as in step 4 of reaction sequence 1.
(4) Porphobilinogen => Hydroxymethylbilane. Reaction R00084 (hemC), as in step 5 of reaction sequence 1.
(5) Hydroxymethylbilane => Uroporphyrinogen III. Reaction R03165 (hemD), as in step 6 of reaction sequence 1.
(6) Uroporphyrinogen III => Precorrin 2. 2 S-Adenosyl-L-methionine + Uroporphyrinogen III <=> 2 S-Adenosyl-L-homocysteine + Precorrin 2 (R03194, EC 2.1.1.107). Catalysed by uroporphyrin-III C-methyltransferase / precorrin-2 dehydrogenase / sirohydrochlorin ferrochelatase: CJA_2551; uroporphyrin-III C-methyltransferase: CJA_0323; uroporphyrin-III C-methyltransferase: CJA_3384.
(7) Precorrin 2 => Sirohydrochlorin. Precorrin 2 + NAD+ <=> Sirohydrochlorin + NADH + H+ (R03947, EC 1.3.1.76). Catalysed by uroporphyrin-III C-methyltransferase / precorrin-2 dehydrogenase / sirohydrochlorin ferrochelatase: CJA_2551.
(8) Sirohydrochlorin => Siroheme. Siroheme + 2 H+ <=> Fe2+ + Sirohydrochlorin (R02864, EC 4.99.1.4). Catalysed by uroporphyrin-III C-methyltransferase / precorrin-2 dehydrogenase / sirohydrochlorin ferrochelatase: CJA_2551.

Reaction sequence 4 (genes listed for only part of it):
(1) GTP => Formamidopyrimidine nucleoside triphosphate. GTP + H2O <=> Formamidopyrimidine nucleoside triphosphate (R00428, EC 3.5.4.16). Catalysed by GTP cyclohydrolase IA: folE (CJA_1951).
(2) Formamidopyrimidine nucleoside triphosphate => 2,5-Diaminopyrimidine nucleoside triphosphate. Formamidopyrimidine nucleoside triphosphate + H2O <=> 2,5-Diaminopyrimidine nucleoside triphosphate + Formate (R05046, EC 3.5.4.16). Catalysed by GTP cyclohydrolase IA: folE.
(3) 2,5-Diaminopyrimidine nucleoside triphosphate <=> 2,5-Diamino-6-(5'-triphosphoryl-3',4'-trihydroxy-2'-oxopentyl)-amino-4-oxopyrimidine (R05048, EC 3.5.4.16). Catalysed by GTP cyclohydrolase IA: folE.
(4) 2,5-Diamino-6-(5'-triphosphoryl-3',4'-trihydroxy-2'-oxopentyl)-amino-4-oxopyrimidine => 7,8-Dihydroneopterin 3'-triphosphate. 7,8-Dihydroneopterin 3'-triphosphate + H2O <=> 2,5-Diamino-6-(5'-triphosphoryl-3',4'-trihydroxy-2'-oxopentyl)-amino-4-oxopyrimidine (R04639, EC 3.5.4.16). Catalysed by GTP cyclohydrolase IA: folE.
(5) 7,8-Dihydroneopterin 3'-triphosphate => Dihydroneopterin phosphate. Reaction R04638. No gene is listed for this step.
(6) Dihydroneopterin phosphate => 7,8-Dihydroneopterin. Reaction R04621. No gene is listed for this step.
* Alternative to steps 5-6: 7,8-Dihydroneopterin 3'-triphosphate => 7,8-Dihydroneopterin. 7,8-Dihydroneopterin 3'-triphosphate + 3 H2O <=> 7,8-Dihydroneopterin + 3 Orthophosphate (R04620, EC 3.1.3.1). Catalysed by alkaline phosphatase: CJA_1403.
(7) 7,8-Dihydroneopterin => 6-(Hydroxymethyl)-7,8-dihydropterin. 7,8-Dihydroneopterin <=> Glycolaldehyde + 6-(Hydroxymethyl)-7,8-dihydropterin (R03504, EC 4.1.2.25). Catalysed by 7,8-dihydroneopterin aldolase/epimerase/oxygenase: folB (CJA_0769).
(8) 6-(Hydroxymethyl)-7,8-dihydropterin => 6-Hydroxymethyl-7,8-dihydropterin diphosphate. ATP + 6-(Hydroxymethyl)-7,8-dihydropterin <=> AMP + 6-Hydroxymethyl-7,8-dihydropterin diphosphate (R03503, EC 2.7.6.3). Catalysed by 2-amino-4-hydroxy-6-hydroxymethyldihydropteridine diphosphokinase: folK (CJA_0387), folK-2 (CJA_0770).
(9) From the product of step 7: 6-(Hydroxymethyl)-7,8-dihydropterin => Dihydropteroate. 6-(Hydroxymethyl)-7,8-dihydropterin + 4-Aminobenzoate <=> Dihydropteroate + H2O (R03066, EC 2.5.1.15). Catalysed by dihydropteroate synthase: folP (CJA_2673).
(10) From the product of step 8: 6-Hydroxymethyl-7,8-dihydropterin diphosphate => Dihydropteroate. 6-Hydroxymethyl-7,8-dihydropterin diphosphate + 4-Aminobenzoate <=> Diphosphate + Dihydropteroate (R03067, EC 2.5.1.15). Catalysed by dihydropteroate synthase: folP.
(11) Dihydropteroate => Dihydrofolate. ATP + Dihydropteroate + L-Glutamate <=> ADP + Orthophosphate + Dihydrofolate (R02237, EC 6.3.2.12, 6.3.2.17). Catalysed by dihydrofolate synthase / folylpolyglutamate synthase: folC (CJA_1754).
(12) Dihydrofolate <=> Tetrahydrofolate. Tetrahydrofolate + NAD+ <=> Dihydrofolate + NADH + H+ (R00936, EC 1.5.1.3). Catalysed by dihydrofolate reductase: folA (CJA_0469). Alternatively: Tetrahydrofolate + NADP+ <=> Dihydrofolate + NADPH + H+ (R00939, EC 1.5.1.3). Catalysed by dihydrofolate reductase: folA.

Reaction sequence 5:
(1) UMP <=> UDP. ATP + UMP <=> ADP + UDP (R00158, EC 2.7.4.22). Catalysed by uridylate kinase: pyrH (CJA_1114).
(2) UDP <=> UTP. ATP + UDP <=> ADP + UTP (R00156, EC 2.7.4.6). Catalysed by nucleoside-diphosphate kinase: ndk (CJA_1477).
(3) UTP => CTP. ATP + UTP + Ammonia <=> ADP + Orthophosphate + CTP (R00571, EC 6.3.4.2). Catalysed by CTP synthase: pyrG (CJA_2227). Alternatively: ATP + UTP + L-Glutamine + H2O <=> ADP + Orthophosphate + CTP + L-Glutamate (R00573, EC 6.3.4.2). Catalysed by CTP synthase: pyrG.
(4) CTP <=> CDP. ATP + CDP <=> ADP + CTP (R00570, EC 2.7.4.6). Catalysed by nucleoside-diphosphate kinase: ndk.

Reaction sequence 6:
(1) L-Aspartate => Iminoaspartate. L-Aspartate + Oxygen <=> Iminoaspartate + Hydrogen peroxide (R00481, EC 1.4.3.16). Catalysed by L-aspartate oxidase: nadB (CJA_2214).
(2) Iminoaspartate => Quinolinate. Quinolinate + 2 H2O + Orthophosphate <=> Iminoaspartate + Glycerone phosphate (R04292, EC 2.5.1.72). Catalysed by quinolinate synthase: nadA (CJA_2831).
(3) Quinolinate => Nicotinate D-ribonucleotide. Nicotinate D-ribonucleotide + Diphosphate + CO2 <=> Quinolinate + 5-Phospho-alpha-D-ribose 1-diphosphate (R03348, EC 2.4.2.19). Catalysed by nicotinate-nucleotide pyrophosphorylase (carboxylating): nadC (CJA_2725).
(4) Nicotinate D-ribonucleotide => Deamino-NAD+. ATP + Nicotinate D-ribonucleotide <=> Diphosphate + Deamino-NAD+ (R03005, EC 2.7.7.18). Catalysed by nicotinate-nucleotide adenylyltransferase: nadD (CJA_0786).
(5) Deamino-NAD+ => NAD+. ATP + Deamino-NAD+ + L-Glutamine + H2O <=> AMP + Diphosphate + NAD+ + L-Glutamate (R00257, EC 6.3.5.1). Catalysed by NAD+ synthase (glutamine-hydrolysing): adgA (CJA_3207).

Reaction sequence 7:
(1) Pantothenate => D-4'-Phosphopantothenate. ATP + Pantothenate <=> ADP + D-4'-Phosphopantothenate (R03018, EC 2.7.1.33). Catalysed by type III pantothenate kinase: CJA_0678.
(2) D-4'-Phosphopantothenate => (R)-4'-Phosphopantothenoyl-L-cysteine. CTP + D-4'-Phosphopantothenate + L-Cysteine <=> CMP + Diphosphate + (R)-4'-Phosphopantothenoyl-L-cysteine (R04231, EC 6.3.2.5). Catalysed by phosphopantothenoylcysteine decarboxylase / phosphopantothenate---cysteine ligase: coaBC (CJA_3523).
(3) (R)-4'-Phosphopantothenoyl-L-cysteine => Pantetheine 4'-phosphate. (R)-4'-Phosphopantothenoyl-L-cysteine <=> Pantetheine 4'-phosphate + CO2 (R03269, EC 4.1.1.36). Catalysed by phosphopantothenoylcysteine decarboxylase / phosphopantothenate---cysteine ligase: coaBC.
(4) Pantetheine 4'-phosphate => Dephospho-CoA. ATP + Pantetheine 4'-phosphate <=> Diphosphate + Dephospho-CoA (R03035, EC 2.7.7.3). Catalysed by pantetheine-phosphate adenylyltransferase: coaD (CJA_3503).
(5) Dephospho-CoA => CoA. ATP + Dephospho-CoA <=> ADP + CoA (R00130, EC 2.7.1.24). Catalysed by dephospho-CoA kinase: coaE (CJA_2733).

Reaction sequence 8:
(1) Pimeloyl-[acyl-carrier protein] => 8-Amino-7-oxononanoate. Pimeloyl-[acyl-carrier protein] + L-Alanine <=> 8-Amino-7-oxononanoate + Acyl-carrier protein + CO2 (R10124, EC 2.3.1.47). Catalysed by 8-amino-7-oxononanoate synthase: bioF (CJA_0427).
(2) New starting compound: Pimeloyl-CoA => 8-Amino-7-oxononanoate. Pimeloyl-CoA + L-Alanine <=> 8-Amino-7-oxononanoate + CoA + CO2 (R03210, EC 2.3.1.47). Catalysed by 8-amino-7-oxononanoate synthase: bioF.
(3) 8-Amino-7-oxononanoate => 7,8-Diaminononanoate. S-Adenosyl-L-methionine + 8-Amino-7-oxononanoate <=> S-Adenosyl-4-methylthio-2-oxobutanoate + 7,8-Diaminononanoate (R03231, EC 2.6.1.62). Catalysed by adenosylmethionine---8-amino-7-oxononanoate aminotransferase: bioA (CJA_2079).
(4) 7,8-Diaminononanoate => Dethiobiotin. ATP + 7,8-Diaminononanoate + CO2 <=> ADP + Orthophosphate + Dethiobiotin (R03182, EC 6.3.3.3). Catalysed by dethiobiotin synthetase: bioD (CJA_0429).
(5) Dethiobiotin => Biotin. Dethiobiotin + Sulfur donor + 2 S-Adenosyl-L-methionine + 2 e- + 2 H+ <=> Biotin + 2 L-Methionine + 2 5'-Deoxyadenosine (R01078, EC 2.8.1.6). Catalysed by biotin synthase: bioB (CJA_0426).

Reaction sequence 9:
(1) GTP => (8S)-3',8-Cyclo-7,8-dihydroguanosine 5'-triphosphate. GTP + S-Adenosyl-L-methionine + Reduced acceptor <=> (8S)-3',8-Cyclo-7,8-dihydroguanosine 5'-triphosphate + 5'-Deoxyadenosine + L-Methionine + Acceptor (R09394, EC 4.1.99.22). Catalysed by GTP 3',8-cyclase: moaA (CJA_0321).
(2) (8S)-3',8-Cyclo-7,8-dihydroguanosine 5'-triphosphate => Precursor Z. (8S)-3',8-Cyclo-7,8-dihydroguanosine 5'-triphosphate + H2O <=> Precursor Z + Diphosphate (R11372, EC 4.6.1.17). Catalysed by cyclic pyranopterin monophosphate synthase: moaC (CJA_1491).
(3) Precursor Z => Molybdopterin. Precursor Z + 2 Thiocarboxy-[sulfur-carrier protein] <=> Molybdopterin + 2 Sulfur-carrier protein (R09395, EC 2.8.1.12). Catalysed by molybdopterin synthase catalytic subunit: CJA_1493.
(4) Molybdopterin => Adenylated molybdopterin. ATP + Molybdopterin <=> Diphosphate + Adenylated molybdopterin (R09726, EC 2.7.7.75). Catalysed by molybdopterin adenylyltransferase: moaB1 (CJA_0320).
(5) Adenylated molybdopterin => Molybdoenzyme molybdenum cofactor. Adenylated molybdopterin + Molybdate <=> Molybdoenzyme molybdenum cofactor + AMP + H2O (R09735, EC 2.10.1.1). Catalysed by molybdopterin molybdotransferase: CJA_0762.

Reaction sequence 10:
(1) IMP => N6-(1,2-Dicarboxyethyl)-AMP. GTP + IMP + L-Aspartate <=> GDP + Orthophosphate + N6-(1,2-Dicarboxyethyl)-AMP (R01135, EC 6.3.4.4). Catalysed by adenylosuccinate synthase: purA (CJA_3073).
(2) N6-(1,2-Dicarboxyethyl)-AMP => AMP. N6-(1,2-Dicarboxyethyl)-AMP <=> Fumarate + AMP (R01083, EC 4.3.2.2). Catalysed by adenylosuccinate lyase: purB (CJA_2492).
(3) AMP => ADP. ATP + AMP <=> 2 ADP (R00127, EC 2.7.4.3). Catalysed by adenylate kinase: adk (CJA_2084).
(4) ADP => ATP. ATP + NDP <=> ADP + Nucleoside triphosphate (R00331, EC 2.7.4.6). Catalysed by nucleoside-diphosphate kinase: ndk.

Reaction sequence 11:
(1) Octanoyl-[acp] => [Lipoyl-carrier protein E2]-N6-octanoyl-L-lysine. Octanoyl-[acp] + Lipoyl-carrier protein E2 <=> [Lipoyl-carrier protein E2]-N6-octanoyl-L-lysine + Acyl-carrier protein (R12427, EC 2.3.1.181). Catalysed by lipoyl(octanoyl) transferase: lipB (CJA_0796).
(2) [Lipoyl-carrier protein E2]-N6-octanoyl-L-lysine => Enzyme N6-(dihydrolipoyl)lysine. [Lipoyl-carrier protein E2]-N6-octanoyl-L-lysine + [Fe-S] cluster scaffold protein carrying a [4Fe-4S]2+ cluster + 2 S-Adenosyl-L-methionine + 2 Reduced [2Fe-2S] ferredoxin + 8 H+ <=> Enzyme N6-(dihydrolipoyl)lysine + [Fe-S] cluster scaffold protein + 2 Hydrogen sulfide + 4 Fe2+ + 2 L-Methionine + 2 5'-Deoxyadenosine + 2 Oxidized [2Fe-2S] ferredoxin (R12423, EC 2.8.1.8). Catalysed by lipoyl synthase: lipA (CJA_0797).
(3) From the substrate of step 1: Octanoyl-[acp] => [Glycine cleavage system H]-N6-octanoyl-L-lysine. Octanoyl-[acp] + Glycine cleavage system H <=> [Glycine cleavage system H]-N6-octanoyl-L-lysine + Acyl-carrier protein (R12428, EC 2.3.1.181). Catalysed by lipoyl(octanoyl) transferase: lipB.
(4) [Glycine cleavage system H]-N6-octanoyl-L-lysine => Dihydrolipoylprotein. [Glycine cleavage system H]-N6-octanoyl-L-lysine + [Fe-S] cluster scaffold protein carrying a [4Fe-4S]2+ cluster + 2 S-Adenosyl-L-methionine + 2 Reduced [2Fe-2S] ferredoxin + 8 H+ <=> Dihydrolipoylprotein + [Fe-S] cluster scaffold protein + 2 Hydrogen sulfide + 4 Fe2+ + 2 L-Methionine + 2 5'-Deoxyadenosine + 2 Oxidized [2Fe-2S] ferredoxin (R12424, EC 2.8.1.8). Catalysed by lipoyl synthase: lipA.

Reaction sequence 12:
(1) L-Glutamate => gamma-L-Glutamyl-L-cysteine. ATP + L-Glutamate + L-Cysteine <=> ADP + Orthophosphate + gamma-L-Glutamyl-L-cysteine (R00894, EC 6.3.2.2). Catalysed by glutamate---cysteine ligase: gshA (CJA_0164).
(2) gamma-L-Glutamyl-L-cysteine => Glutathione. ATP + gamma-L-Glutamyl-L-cysteine + Glycine <=> ADP + Orthophosphate + Glutathione (R00497, EC 6.3.2.3). Catalysed by glutathione synthase: gshB (CJA_0081).

Reaction sequence 13 (genes listed for only part of it):
(1) GTP => 2,5-Diamino-6-(5-phospho-D-ribosylamino)pyrimidin-4(3H)-one. GTP + 4 H2O <=> Formate + 2,5-Diamino-6-(5-phospho-D-ribosylamino)pyrimidin-4(3H)-one + 2 Orthophosphate (R00425, EC 3.5.4.25). Catalysed by GTP cyclohydrolase II: ribA (CJA_2689); 3,4-dihydroxy 2-butanone 4-phosphate synthase / GTP cyclohydrolase II: ribB_A (CJA_2695).
(2) 2,5-Diamino-6-(5-phospho-D-ribosylamino)pyrimidin-4(3H)-one => 5-Amino-6-(5'-phosphoribosylamino)uracil. 2,5-Diamino-6-(5-phospho-D-ribosylamino)pyrimidin-4(3H)-one + H2O <=> 5-Amino-6-(5'-phosphoribosylamino)uracil + Ammonia (R03459, EC 3.5.4.26). Catalysed by diaminohydroxyphosphoribosylaminopyrimidine deaminase / 5-amino-6-(5-phosphoribosylamino)uracil reductase: ribD (CJA_2698).
(3) 5-Amino-6-(5'-phosphoribosylamino)uracil => 5-Amino-6-(5'-phospho-D-ribitylamino)uracil. 5-Amino-6-(5'-phospho-D-ribitylamino)uracil + NADP+ <=> 5-Amino-6-(5'-phosphoribosylamino)uracil + NADPH + H+ (R03458, EC 1.1.1.193). Catalysed by diaminohydroxyphosphoribosylaminopyrimidine deaminase / 5-amino-6-(5-phosphoribosylamino)uracil reductase: ribD.
(4) 5-Amino-6-(5'-phospho-D-ribitylamino)uracil => 5-Amino-6-(1-D-ribitylamino)uracil. Reaction R07280. No gene is listed for this step.
(5) New starting compound: D-Ribulose 5-phosphate => L-3,4-Dihydroxybutan-2-one 4-phosphate. D-Ribulose 5-phosphate <=> L-3,4-Dihydroxybutan-2-one 4-phosphate + Formate (R07281, EC 4.1.99.12). Catalysed by 3,4-dihydroxy 2-butanone 4-phosphate synthase / GTP cyclohydrolase II: ribB_A.
(6) 5-Amino-6-(1-D-ribitylamino)uracil + L-3,4-Dihydroxybutan-2-one 4-phosphate => 6,7-Dimethyl-8-(D-ribityl)lumazine. 5-Amino-6-(1-D-ribitylamino)uracil + L-3,4-Dihydroxybutan-2-one 4-phosphate <=> 6,7-Dimethyl-8-(D-ribityl)lumazine + 2 H2O + Orthophosphate (R04457, EC 2.5.1.78). Catalysed by 6,7-dimethyl-8-ribityllumazine synthase: ribH (CJA_2694).

Name of this pathway: Biosynthesis of cofactors - Cellvibrio japonicus
KEGG pathway cja01240
Class: Pathway map
